# Carbon fixation in photosynthetic organisms - Leptospirillum ferriphilum YSK
KEGG pathway lfp00710
Organism: Leptospirillum ferriphilum YSK (Prokaryotes > Bacteria > Nitrospirota > Leptospirillum)
Projected from a reference pathway through KEGG orthologs, so not all of it need apply to this organism.
Class: Metabolism > Energy metabolism

[CAM (Crassulacean acid metabolism), dark (module M00168, complete in this genome)]
1. Phosphoenolpyruvate + CO2 => Oxaloacetate. Orthophosphate + Oxaloacetate <=> H2O + Phosphoenolpyruvate + CO2 (R00345, EC 4.1.1.31). Catalysed by phosphoenolpyruvate carboxylase: Y981_12765.
2. Oxaloacetate => (S)-Malate. (S)-Malate + NAD+ <=> Oxaloacetate + NADH + H+ (R00342, EC 1.1.1.37). Catalysed by malate dehydrogenase: Y981_05230.

[Reductive pentose phosphate cycle (Calvin cycle) (module M00165, partly present)]
1. CO2 + D-Ribulose 1,5-bisphosphate => 3-Phospho-D-glycerate. D-Ribulose 1,5-bisphosphate + CO2 + H2O <=> 2 3-Phospho-D-glycerate (R00024, EC 4.1.1.39). Catalysed by ribulose-bisphosphate carboxylase large chain: Y981_12960.
2. 3-Phospho-D-glycerate => 3-Phospho-D-glyceroyl phosphate. ATP + 3-Phospho-D-glycerate <=> ADP + 3-Phospho-D-glyceroyl phosphate (R01512, EC 2.7.2.3). Catalysed by phosphoglycerate kinase: pgk (Y981_00450).
3. 3-Phospho-D-glyceroyl phosphate => D-Glyceraldehyde 3-phosphate. D-Glyceraldehyde 3-phosphate + Orthophosphate + NAD+ <=> 3-Phospho-D-glyceroyl phosphate + NADH + H+ (R01061, EC 1.2.1.12). Catalysed by glyceraldehyde 3-phosphate dehydrogenase (phosphorylating): Y981_00445.
4. D-Glyceraldehyde 3-phosphate <=> Glycerone phosphate (R01015, EC 5.3.1.1). Catalysed by triosephosphate isomerase (TIM): Y981_00455.
5. D-Glyceraldehyde 3-phosphate + Glycerone phosphate => D-Fructose 1,6-bisphosphate. D-Fructose 1,6-bisphosphate <=> Glycerone phosphate + D-Glyceraldehyde 3-phosphate (R01068, EC 4.1.2.13). Catalysed by fructose-bisphosphate aldolase, class II: Y981_12425.
6. D-Fructose 1,6-bisphosphate => D-Fructose 6-phosphate. D-Fructose 1,6-bisphosphate + H2O <=> D-Fructose 6-phosphate + Orthophosphate (R00762, EC 3.1.3.11). Catalysed by fructose-1,6-bisphosphatase I: Y981_11650.
7. D-Fructose 6-phosphate + D-Glyceraldehyde 3-phosphate <=> D-Erythrose 4-phosphate + D-Xylulose 5-phosphate (R01067, EC 2.2.1.1). Catalysed by transketolase: Y981_08205.
8. D-Erythrose 4-phosphate + Glycerone phosphate => Sedoheptulose 1,7-bisphosphate. Sedoheptulose 1,7-bisphosphate <=> Glycerone phosphate + D-Erythrose 4-phosphate (R01829, EC 4.1.2.13). Catalysed by fructose-bisphosphate aldolase, class II: Y981_12425.
9. From the product of step 7: D-Erythrose 4-phosphate + D-Fructose 6-phosphate => Sedoheptulose 7-phosphate + D-Glyceraldehyde 3-phosphate. Sedoheptulose 7-phosphate + D-Glyceraldehyde 3-phosphate <=> D-Erythrose 4-phosphate + D-Fructose 6-phosphate (R08575, EC 2.2.1.2). Catalysed by transaldolase / glucose-6-phosphate isomerase: Y981_08200.
10. From the product of step 8: Sedoheptulose 1,7-bisphosphate => Sedoheptulose 7-phosphate. Reaction R01845. No gene is listed for this step.
11. Sedoheptulose 7-phosphate + D-Glyceraldehyde 3-phosphate <=> D-Ribose 5-phosphate + D-Xylulose 5-phosphate (R01641, EC 2.2.1.1). Catalysed by transketolase: Y981_08205.
12. D-Ribose 5-phosphate <=> D-Ribulose 5-phosphate (R01056, EC 5.3.1.6). Catalysed by ribose 5-phosphate isomerase B: Y981_12135.
13. From the product of step 11: D-Xylulose 5-phosphate => D-Ribulose 5-phosphate. D-Ribulose 5-phosphate <=> D-Xylulose 5-phosphate (R01529, EC 5.1.3.1). Catalysed by ribulose-phosphate 3-epimerase: Y981_12320.
14. D-Ribulose 5-phosphate => D-Ribulose 1,5-bisphosphate. Reaction R01523. No gene is listed for this step.

[Modules complete in this genome]
- CAM (Crassulacean acid metabolism), dark (M00168)
